# Cardiolipin Biosynthesis CL(14:1(9Z)/14:1(9Z)/14:1(9Z)/28:1(11Z)) (PW010559)

Organism: Saccharomyces cerevisiae S288C
Source: YMDB

## Proteins
Probable 1-acyl-sn-glycerol-3-phosphate acyltransferase (SLC1, YDL052C, P33333); Glycerol-3-phosphate O-acyltransferase 1 (GPT1, YBL011W, P32784); Glycerol-3-phosphate O-acyltransferase 2 (GPT2, YKR067W, P36148); Lysophospholipid acyltransferase (ALE1, YOR175C, Q08548); CDP-diacylglycerol--glycerol-3-phosphate 3-phosphatidyltransferase (PGS1, YCL004W, P25578); Phosphatidate cytidylyltransferase (CDS1, YBR029C, P38221); Cardiolipin synthase (CRD1, YDL142C, Q07560); Lipase 5 (TGL5, YOR081C, Q12043); Lipase 4 (TGL4, YKR089C, P36165); Phosphatidylglycerophosphatase GEP4, mitochondrial (GEP4, YHR100C, P38812); Taz1p (N1NWI7); Cld1p (N1P9W4); Mitochondrial distribution and morphology protein 35 (MDM35, YKL053C-A, O60200); Mitochondrial distribution and morphology protein 10 (MDM10, YAL010C, P18409); Maintenance of mitochondrial morphology protein 1 (MMM1, YLL006W, P41800); Mitochondrial distribution and morphology protein 34 (MDM34, YGL219C, P53083); Phosphatidate cytidylyltransferase, mitochondrial (TAM41, YGR046W, P53230); Protein UPS1, mitochondrial (UPS1, YLR193C, Q05776); Lysophosphatidic acid:oleoyl-CoA acyltransferase 1 (LOA1, YPR139C, Q06508); Mitochondrial distribution and morphology protein 12 (MDM12, YOL009C, Q92328)

## Metabolites
Coenzyme A; Glycerol 3-phosphate; Pyrophosphate; LPA(16:0/0:0); Cytidine triphosphate; Palmityl-CoA; Dihydroxyacetone phosphate; Cytidine monophosphate; NADPH; NADP; hexadec-2-enoyl-CoA; palmitoyl-CoA; hydron; water; phosphate; PA(16:0/16:1(9Z)); CL(14:1(9Z)/14:1(9Z)/14:1(9Z)/28:1(11Z)); 1-MLCL(0:0/14:1(9Z)/14:1(9Z)/14:1(9Z)); 2-MLCL(14:1(9Z)/14:1(9Z)/14:1(9Z)/0:0); CDP-DG(14:1(9Z)/14:1(9Z)); CDP-DG(14:1(9Z)/28:1(11Z)); PA(14:1(9Z)/14:1(9Z)); PGP(16:0/16:0); PG(16:0/16:0); Glycerone phosphate

## Reactions of these enzymes among the pathway's metabolites
1. PA(14:1(9Z)/14:1(9Z)) + Hydrogen Ion + Cytidine triphosphate => Pyrophosphate + CDP-DG(14:1(9Z)/14:1(9Z)); enzyme: Phosphatidate cytidylyltransferase (CDS1), Phosphatidate cytidylyltransferase, mitochondrial (TAM41)
2. CDP-DG(14:1(9Z)/14:1(9Z)) + Glycerol 3-phosphate => PGP(16:0/16:0) + Hydrogen Ion + Cytidine monophosphate; enzyme: CDP-diacylglycerol--glycerol-3-phosphate 3-phosphatidyltransferase (PGS1)
3. PGP(16:0/16:0) + water => phosphate + PG(16:0/16:0); enzyme: Phosphatidylglycerophosphatase GEP4, mitochondrial (GEP4)
4. PG(16:0/16:0) + CDP-DG(14:1(9Z)/28:1(11Z)) => Cytidine monophosphate + Hydrogen Ion + CL(14:1(9Z)/14:1(9Z)/14:1(9Z)/28:1(11Z)); enzyme: Cardiolipin synthase (CRD1)
5. CL(14:1(9Z)/14:1(9Z)/14:1(9Z)/28:1(11Z)) => 1-MLCL(0:0/14:1(9Z)/14:1(9Z)/14:1(9Z)); enzyme: Cld1p (N1P9W4)
6. 2-MLCL(14:1(9Z)/14:1(9Z)/14:1(9Z)/0:0) => CL(14:1(9Z)/14:1(9Z)/14:1(9Z)/28:1(11Z)); enzyme: Taz1p (N1NWI7)